# De Novo Triacylglycerol Biosynthesis TG(16:0/20:4(8Z,11Z,14Z,17Z)/14:1(9Z)) (SMP0018150, PW019025)

Organism: Homo sapiens
Category: Metabolite Pathway / Metabolic

## Description
A triglyceride (TG, triacylglycerol, TAG, or triacylglyceride) is an ester derived from glycerol and three fatty acids. Triglycerides are the main constituents of body fat in humans and other animals, as well as vegetable fat. They are also present in the blood to enable the bidirectional transference of adipose fat and blood glucose from the liver, and are a major component of human skin oils. (Wikipedia) De novo biosynthesis of triglycerides is also known as the phosphatidic acid pathway, and it is mainly associated with the liver and adipose tissue. All membrane-localized enzymes are coloured dark green in the image. First, dihydroxyacetone phosphate (or glycerone phosphate) from glycolysis is used by the cytosolic enzyme glycerol-3-phosphate dehydrogenase [NAD(+)] to synthesize sn-glycerol 3-phosphate. Second, the mitochondrial outer membrane enzyme glycerol-3-phosphate acyltransferase esterifies an acyl-group to the sn-1 position of sn-glycerol 3-phosphate to form 1-acyl-sn-glycerol 3-phosphate (lysophosphatidic acid or LPA). The next three steps are localized to the endoplasmic reticulum membrane. The enzyme 1-acyl-sn-glycerol-3-phosphate acyltransferase converts LPA into phosphatidic acid (1,2-diacyl-sn-glycerol 3-phosphate) by esterifying an acyl-group to the sn-2 position of the glycerol backbone. Next, magnesium-dependent phosphatidate phosphatase catalyzes the conversion of phosphatidic acid into diacylglycerol. Last, the enzyme diacylglycerol O-acyltransferase synthesizes triacylglycerol from diacylglycerol and a fatty acyl-CoA.

## Proteins
Glycerol-3-phosphate acyltransferase 1, mitochondrial (GPAM, Q9HCL2); Glycerol-3-phosphate dehydrogenase [NAD(+)], cytoplasmic (GPD1, P21695); 1-acyl-sn-glycerol-3-phosphate acyltransferase alpha (AGPAT1, Q99943); Diacylglycerol O-acyltransferase 1 (DGAT1, O75907); Phosphatidate phosphatase LPIN1 (LPIN1, Q14693)

## Metabolites
Coenzyme A; DG(16:0/20:4(8Z,11Z,14Z,17Z)/0:0); Dihydroxyacetone phosphate; Eicosatetraenoyl-CoA; Glycerol 3-phosphate; Hydrogen Ion; LPA(16:0/0:0); Myristoleoyl-CoA; NAD; NADH; PA(16:0/20:4(8Z,11Z,14Z,17Z)); Palmityl-CoA; Phosphate; TG(16:0/20:4(8Z,11Z,14Z,17Z)/14:1(9Z)); Water

## Reactions
1. NADH + Dihydroxyacetone phosphate + Hydrogen Ion => NAD + Glycerol 3-phosphate; catalyst: Glycerol-3-phosphate dehydrogenase [NAD(+)], cytoplasmic (GPD1)
2. Palmityl-CoA + Glycerol 3-phosphate => Coenzyme A + LPA(16:0/0:0); catalyst: Glycerol-3-phosphate acyltransferase 1, mitochondrial (GPAM)
3. LPA(16:0/0:0) + Eicosatetraenoyl-CoA => Coenzyme A + PA(16:0/20:4(8Z,11Z,14Z,17Z)); catalyst: 1-acyl-sn-glycerol-3-phosphate acyltransferase alpha (AGPAT1)
4. Water + PA(16:0/20:4(8Z,11Z,14Z,17Z)) => DG(16:0/20:4(8Z,11Z,14Z,17Z)/0:0) + Phosphate; catalyst: Phosphatidate phosphatase LPIN1 (LPIN1)
5. DG(16:0/20:4(8Z,11Z,14Z,17Z)/0:0) + Myristoleoyl-CoA => Coenzyme A + TG(16:0/20:4(8Z,11Z,14Z,17Z)/14:1(9Z)); catalyst: Diacylglycerol O-acyltransferase 1 (DGAT1)

## Linked pathways
Glycolysis via Dihydroxyacetone phosphate

## References
PMID 18238778, PMID 21873652, PMID 16214399, PMID 8944226, PMID 24549054, PMID 7772607, PMID 14702039, PMID 17974005